Lightreactions in an organism or community that the file does not name (part 32 of 60)
Subsystem of Model Exported from COBRA Toolbox (emilpaulitz/PCM), a genome-scale metabolic model of an organism or community that the file does not name. It holds 1530 reactions and 107 genes.

880. photosystem II, EC 1.10.3.9
   2 H2O, water [chloroplast] + 4 H+, proton [chloroplast] + 4 Photon [chloroplast] + 2 Plastoquinone-9 [chloroplast] + 0.00851752 prot_G00277 [chloroplast] + 0.00847227 prot_G00279 [chloroplast] + 0.0043989 prot_G00287 [chloroplast] + 0.00585607 prot_G00307 [chloroplast] + 0.00411388 prot_G00566 [chloroplast] + 0.00354605 prot_G00567 [chloroplast] + 0.00334461 prot_G00915 [chloroplast] + 0.00721216 prot_G01119 [chloroplast] + 0.0106272 prot_G01304 [chloroplast] + 0.0170967 prot_G01597 [chloroplast] + 0.011025 prot_G01648 [chloroplast] + 0.00340117 prot_G01683 [chloroplast] + 0.0266649 prot_G01705 [chloroplast] + 0.0114665 prot_G01724 [chloroplast] + 0.00342562 prot_P56779 [chloroplast] + 0.00150243 prot_P56781 [chloroplast] + 0.0025454 prot_P56782 [chloroplast] + 0.00239724 prot_P56790 [chloroplast] + 0.00163125 prot_P60129 [chloroplast] + 0.00139477 prot_P61839 [chloroplast] + 0.00161446 prot_P62095 [chloroplast] + 0.00152104 prot_P62100 [chloroplast] + 0.00138054 prot_P62109 [chloroplast] + 0.00172321 prot_P62113 [chloroplast] -> O2, oxygen [chloroplast] + 4 H+, proton [thylakoidLumen] + 2 Plastoquinol-9 [chloroplast]
   Genes: ATTaz_0_CG10190 and ATTaz_0_CG10310 and ATTaz_0_CG10360 and ATTaz_0_CG10560 and ATTaz_0_CG11000 and ATTaz_0_1G15460 and ATTaz_0_1G42060 and ATTaz_0_1G59500 and ATTaz_0_1G70150 and ATTaz_0_2G13910 and ATTaz_0_2G29660 and ATTaz_0_3G30370 and ATTaz_0_4G28460 and ATTaz_0_5G64940 and AtCg00070 and AtCg00080 and AtCg00220 and AtCg00300 and AtCg00550 and AtCg00560 and AtCg00570 and AtCg00580 and AtCg00690 and AtCg00700

881. photosystem II, EC 1.10.3.9
   2 H2O, water [chloroplast] + 4 H+, proton [chloroplast] + 4 Photon [chloroplast] + 2 Plastoquinone-9 [chloroplast] + 0.00851752 prot_G00277 [chloroplast] + 0.00847227 prot_G00279 [chloroplast] + 0.0043989 prot_G00287 [chloroplast] + 0.00585607 prot_G00307 [chloroplast] + 0.00411388 prot_G00566 [chloroplast] + 0.00354605 prot_G00567 [chloroplast] + 0.00334461 prot_G00915 [chloroplast] + 0.00721216 prot_G01119 [chloroplast] + 0.0106272 prot_G01304 [chloroplast] + 0.00340117 prot_G01583 [chloroplast] + 0.0170967 prot_G01597 [chloroplast] + 0.0118793 prot_G01703 [chloroplast] + 0.0266649 prot_G01705 [chloroplast] + 0.0114665 prot_G01724 [chloroplast] + 0.00342562 prot_P56779 [chloroplast] + 0.00150243 prot_P56781 [chloroplast] + 0.0025454 prot_P56782 [chloroplast] + 0.00239724 prot_P56790 [chloroplast] + 0.00163125 prot_P60129 [chloroplast] + 0.00139477 prot_P61839 [chloroplast] + 0.00161446 prot_P62095 [chloroplast] + 0.00152104 prot_P62100 [chloroplast] + 0.00138054 prot_P62109 [chloroplast] + 0.00172321 prot_P62113 [chloroplast] -> O2, oxygen [chloroplast] + 4 H+, proton [thylakoidLumen] + 2 Plastoquinol-9 [chloroplast]
   Genes: ATTaz_0_CG10110 and ATTaz_0_CG10310 and ATTaz_0_CG10360 and ATTaz_0_CG10560 and ATTaz_0_CG11080 and ATTaz_0_1G15460 and ATTaz_0_1G42060 and ATTaz_0_1G59500 and ATTaz_0_1G70150 and ATTaz_0_2G13910 and ATTaz_0_2G29660 and ATTaz_0_3G30370 and ATTaz_0_4G28460 and ATTaz_0_5G64940 and AtCg00070 and AtCg00080 and AtCg00220 and AtCg00300 and AtCg00550 and AtCg00560 and AtCg00570 and AtCg00580 and AtCg00690 and AtCg00700

882. photosystem II, EC 1.10.3.9
   2 H2O, water [chloroplast] + 4 H+, proton [chloroplast] + 4 Photon [chloroplast] + 2 Plastoquinone-9 [chloroplast] + 0.00851752 prot_G00277 [chloroplast] + 0.00847227 prot_G00279 [chloroplast] + 0.0043989 prot_G00287 [chloroplast] + 0.00585607 prot_G00307 [chloroplast] + 0.00411388 prot_G00566 [chloroplast] + 0.00354605 prot_G00567 [chloroplast] + 0.00334461 prot_G00915 [chloroplast] + 0.00721216 prot_G01119 [chloroplast] + 0.0106272 prot_G01304 [chloroplast] + 0.00340117 prot_G01626 [chloroplast] + 0.00884852 prot_G01678 [chloroplast] + 0.0118793 prot_G01703 [chloroplast] + 0.0266649 prot_G01705 [chloroplast] + 0.0170967 prot_G01706 [chloroplast] + 0.00342562 prot_P56779 [chloroplast] + 0.00150243 prot_P56781 [chloroplast] + 0.0025454 prot_P56782 [chloroplast] + 0.00239724 prot_P56790 [chloroplast] + 0.00163125 prot_P60129 [chloroplast] + 0.00139477 prot_P61839 [chloroplast] + 0.00161446 prot_P62095 [chloroplast] + 0.00152104 prot_P62100 [chloroplast] + 0.00138054 prot_P62109 [chloroplast] + 0.00172321 prot_P62113 [chloroplast] -> O2, oxygen [chloroplast] + 4 H+, proton [thylakoidLumen] + 2 Plastoquinol-9 [chloroplast]
   Genes: ATTaz_0_CG10110 and ATTaz_0_CG10250 and ATTaz_0_CG10360 and ATTaz_0_CG10710 and ATTaz_0_CG10990 and ATTaz_0_1G15460 and ATTaz_0_1G42060 and ATTaz_0_1G59500 and ATTaz_0_1G70150 and ATTaz_0_2G13910 and ATTaz_0_2G29660 and ATTaz_0_3G30370 and ATTaz_0_4G28460 and ATTaz_0_5G64940 and AtCg00070 and AtCg00080 and AtCg00220 and AtCg00300 and AtCg00550 and AtCg00560 and AtCg00570 and AtCg00580 and AtCg00690 and AtCg00700

883. photosystem II, EC 1.10.3.9
   2 H2O, water [chloroplast] + 4 H+, proton [chloroplast] + 4 Photon [chloroplast] + 2 Plastoquinone-9 [chloroplast] + 0.00851752 prot_G00277 [chloroplast] + 0.00847227 prot_G00279 [chloroplast] + 0.0043989 prot_G00287 [chloroplast] + 0.00585607 prot_G00307 [chloroplast] + 0.00411388 prot_G00566 [chloroplast] + 0.00354605 prot_G00567 [chloroplast] + 0.00334461 prot_G00915 [chloroplast] + 0.00721216 prot_G01119 [chloroplast] + 0.0106272 prot_G01304 [chloroplast] + 0.0170967 prot_G01589 [chloroplast] + 0.00884852 prot_G01678 [chloroplast] + 0.00340117 prot_G01683 [chloroplast] + 0.0118793 prot_G01703 [chloroplast] + 0.0266649 prot_G01705 [chloroplast] + 0.00342562 prot_P56779 [chloroplast] + 0.00150243 prot_P56781 [chloroplast] + 0.0025454 prot_P56782 [chloroplast] + 0.00239724 prot_P56790 [chloroplast] + 0.00163125 prot_P60129 [chloroplast] + 0.00139477 prot_P61839 [chloroplast] + 0.00161446 prot_P62095 [chloroplast] + 0.00152104 prot_P62100 [chloroplast] + 0.00138054 prot_P62109 [chloroplast] + 0.00172321 prot_P62113 [chloroplast] -> O2, oxygen [chloroplast] + 4 H+, proton [thylakoidLumen] + 2 Plastoquinol-9 [chloroplast]
   Genes: ATTaz_0_CG10110 and ATTaz_0_CG10250 and ATTaz_0_CG10360 and ATTaz_0_CG10700 and ATTaz_0_CG11000 and ATTaz_0_1G15460 and ATTaz_0_1G42060 and ATTaz_0_1G59500 and ATTaz_0_1G70150 and ATTaz_0_2G13910 and ATTaz_0_2G29660 and ATTaz_0_3G30370 and ATTaz_0_4G28460 and ATTaz_0_5G64940 and AtCg00070 and AtCg00080 and AtCg00220 and AtCg00300 and AtCg00550 and AtCg00560 and AtCg00570 and AtCg00580 and AtCg00690 and AtCg00700

884. photosystem II, EC 1.10.3.9
   2 H2O, water [chloroplast] + 4 H+, proton [chloroplast] + 4 Photon [chloroplast] + 2 Plastoquinone-9 [chloroplast] + 0.00851752 prot_G00277 [chloroplast] + 0.00847227 prot_G00279 [chloroplast] + 0.0043989 prot_G00287 [chloroplast] + 0.00585607 prot_G00307 [chloroplast] + 0.00411388 prot_G00566 [chloroplast] + 0.00354605 prot_G00567 [chloroplast] + 0.00334461 prot_G00915 [chloroplast] + 0.00721216 prot_G01119 [chloroplast] + 0.0106272 prot_G01304 [chloroplast] + 0.00340117 prot_G01626 [chloroplast] + 0.0118793 prot_G01641 [chloroplast] + 0.0266649 prot_G01705 [chloroplast] + 0.0170967 prot_G01706 [chloroplast] + 0.0114665 prot_G01724 [chloroplast] + 0.00342562 prot_P56779 [chloroplast] + 0.00150243 prot_P56781 [chloroplast] + 0.0025454 prot_P56782 [chloroplast] + 0.00239724 prot_P56790 [chloroplast] + 0.00163125 prot_P60129 [chloroplast] + 0.00139477 prot_P61839 [chloroplast] + 0.00161446 prot_P62095 [chloroplast] + 0.00152104 prot_P62100 [chloroplast] + 0.00138054 prot_P62109 [chloroplast] + 0.00172321 prot_P62113 [chloroplast] -> O2, oxygen [chloroplast] + 4 H+, proton [thylakoidLumen] + 2 Plastoquinol-9 [chloroplast]
   Genes: ATTaz_0_CG10050 and ATTaz_0_CG10310 and ATTaz_0_CG10360 and ATTaz_0_CG10710 and ATTaz_0_CG10990 and ATTaz_0_1G15460 and ATTaz_0_1G42060 and ATTaz_0_1G59500 and ATTaz_0_1G70150 and ATTaz_0_2G13910 and ATTaz_0_2G29660 and ATTaz_0_3G30370 and ATTaz_0_4G28460 and ATTaz_0_5G64940 and AtCg00070 and AtCg00080 and AtCg00220 and AtCg00300 and AtCg00550 and AtCg00560 and AtCg00570 and AtCg00580 and AtCg00690 and AtCg00700

885. photosystem II, EC 1.10.3.9
   2 H2O, water [chloroplast] + 4 H+, proton [chloroplast] + 4 Photon [chloroplast] + 2 Plastoquinone-9 [chloroplast] + 0.00851752 prot_G00277 [chloroplast] + 0.00847227 prot_G00279 [chloroplast] + 0.0043989 prot_G00287 [chloroplast] + 0.00585607 prot_G00307 [chloroplast] + 0.00411388 prot_G00566 [chloroplast] + 0.00354605 prot_G00567 [chloroplast] + 0.00334461 prot_G00915 [chloroplast] + 0.00721216 prot_G01119 [chloroplast] + 0.0106272 prot_G01304 [chloroplast] + 0.0170967 prot_G01589 [chloroplast] + 0.0118793 prot_G01641 [chloroplast] + 0.00340117 prot_G01683 [chloroplast] + 0.0266649 prot_G01705 [chloroplast] + 0.0114665 prot_G01724 [chloroplast] + 0.00342562 prot_P56779 [chloroplast] + 0.00150243 prot_P56781 [chloroplast] + 0.0025454 prot_P56782 [chloroplast] + 0.00239724 prot_P56790 [chloroplast] + 0.00163125 prot_P60129 [chloroplast] + 0.00139477 prot_P61839 [chloroplast] + 0.00161446 prot_P62095 [chloroplast] + 0.00152104 prot_P62100 [chloroplast] + 0.00138054 prot_P62109 [chloroplast] + 0.00172321 prot_P62113 [chloroplast] -> O2, oxygen [chloroplast] + 4 H+, proton [thylakoidLumen] + 2 Plastoquinol-9 [chloroplast]
   Genes: ATTaz_0_CG10050 and ATTaz_0_CG10310 and ATTaz_0_CG10360 and ATTaz_0_CG10700 and ATTaz_0_CG11000 and ATTaz_0_1G15460 and ATTaz_0_1G42060 and ATTaz_0_1G59500 and ATTaz_0_1G70150 and ATTaz_0_2G13910 and ATTaz_0_2G29660 and ATTaz_0_3G30370 and ATTaz_0_4G28460 and ATTaz_0_5G64940 and AtCg00070 and AtCg00080 and AtCg00220 and AtCg00300 and AtCg00550 and AtCg00560 and AtCg00570 and AtCg00580 and AtCg00690 and AtCg00700

886. photosystem II, EC 1.10.3.9
   2 H2O, water [chloroplast] + 4 H+, proton [chloroplast] + 4 Photon [chloroplast] + 2 Plastoquinone-9 [chloroplast] + 0.00851752 prot_G00277 [chloroplast] + 0.00847227 prot_G00279 [chloroplast] + 0.0043989 prot_G00287 [chloroplast] + 0.00585607 prot_G00307 [chloroplast] + 0.00411388 prot_G00566 [chloroplast] + 0.00354605 prot_G00567 [chloroplast] + 0.00334461 prot_G00915 [chloroplast] + 0.00721216 prot_G01119 [chloroplast] + 0.0106272 prot_G01304 [chloroplast] + 0.0170967 prot_G01604 [chloroplast] + 0.0118793 prot_G01641 [chloroplast] + 0.00340117 prot_G01676 [chloroplast] + 0.00884852 prot_G01678 [chloroplast] + 0.0266649 prot_G01705 [chloroplast] + 0.00342562 prot_P56779 [chloroplast] + 0.00150243 prot_P56781 [chloroplast] + 0.0025454 prot_P56782 [chloroplast] + 0.00239724 prot_P56790 [chloroplast] + 0.00163125 prot_P60129 [chloroplast] + 0.00139477 prot_P61839 [chloroplast] + 0.00161446 prot_P62095 [chloroplast] + 0.00152104 prot_P62100 [chloroplast] + 0.00138054 prot_P62109 [chloroplast] + 0.00172321 prot_P62113 [chloroplast] -> O2, oxygen [chloroplast] + 4 H+, proton [thylakoidLumen] + 2 Plastoquinol-9 [chloroplast]
   Genes: ATTaz_0_CG10050 and ATTaz_0_CG10250 and ATTaz_0_CG10360 and ATTaz_0_CG10850 and ATTaz_0_CG10860 and ATTaz_0_1G15460 and ATTaz_0_1G42060 and ATTaz_0_1G59500 and ATTaz_0_1G70150 and ATTaz_0_2G13910 and ATTaz_0_2G29660 and ATTaz_0_3G30370 and ATTaz_0_4G28460 and ATTaz_0_5G64940 and AtCg00070 and AtCg00080 and AtCg00220 and AtCg00300 and AtCg00550 and AtCg00560 and AtCg00570 and AtCg00580 and AtCg00690 and AtCg00700

887. photosystem II, EC 1.10.3.9
   2 H2O, water [chloroplast] + 4 H+, proton [chloroplast] + 4 Photon [chloroplast] + 2 Plastoquinone-9 [chloroplast] + 0.00851752 prot_G00277 [chloroplast] + 0.00847227 prot_G00279 [chloroplast] + 0.0043989 prot_G00287 [chloroplast] + 0.00585607 prot_G00307 [chloroplast] + 0.00411388 prot_G00566 [chloroplast] + 0.00354605 prot_G00567 [chloroplast] + 0.00334461 prot_G00915 [chloroplast] + 0.00721216 prot_G01119 [chloroplast] + 0.0106272 prot_G01304 [chloroplast] + 0.0170967 prot_G01604 [chloroplast] + 0.00340117 prot_G01626 [chloroplast] + 0.011025 prot_G01648 [chloroplast] + 0.00884852 prot_G01678 [chloroplast] + 0.0266649 prot_G01705 [chloroplast] + 0.00342562 prot_P56779 [chloroplast] + 0.00150243 prot_P56781 [chloroplast] + 0.0025454 prot_P56782 [chloroplast] + 0.00239724 prot_P56790 [chloroplast] + 0.00163125 prot_P60129 [chloroplast] + 0.00139477 prot_P61839 [chloroplast] + 0.00161446 prot_P62095 [chloroplast] + 0.00152104 prot_P62100 [chloroplast] + 0.00138054 prot_P62109 [chloroplast] + 0.00172321 prot_P62113 [chloroplast] -> O2, oxygen [chloroplast] + 4 H+, proton [thylakoidLumen] + 2 Plastoquinol-9 [chloroplast]
   Genes: ATTaz_0_CG10190 and ATTaz_0_CG10250 and ATTaz_0_CG10360 and ATTaz_0_CG10710 and ATTaz_0_CG10850 and ATTaz_0_1G15460 and ATTaz_0_1G42060 and ATTaz_0_1G59500 and ATTaz_0_1G70150 and ATTaz_0_2G13910 and ATTaz_0_2G29660 and ATTaz_0_3G30370 and ATTaz_0_4G28460 and ATTaz_0_5G64940 and AtCg00070 and AtCg00080 and AtCg00220 and AtCg00300 and AtCg00550 and AtCg00560 and AtCg00570 and AtCg00580 and AtCg00690 and AtCg00700

888. photosystem II, EC 1.10.3.9
   2 H2O, water [chloroplast] + 4 H+, proton [chloroplast] + 4 Photon [chloroplast] + 2 Plastoquinone-9 [chloroplast] + 0.00847227 prot_G00279 [chloroplast] + 0.0043989 prot_G00287 [chloroplast] + 0.00585607 prot_G00307 [chloroplast] + 0.00411388 prot_G00566 [chloroplast] + 0.00354605 prot_G00567 [chloroplast] + 0.00863284 prot_G00585 [chloroplast] + 0.00334461 prot_G00915 [chloroplast] + 0.00721216 prot_G01119 [chloroplast] + 0.0106272 prot_G01304 [chloroplast] + 0.011025 prot_G01648 [chloroplast] + 0.00340117 prot_G01683 [chloroplast] + 0.0266649 prot_G01705 [chloroplast] + 0.0170967 prot_G01706 [chloroplast] + 0.0114665 prot_G01724 [chloroplast] + 0.00342562 prot_P56779 [chloroplast] + 0.00150243 prot_P56781 [chloroplast] + 0.0025454 prot_P56782 [chloroplast] + 0.00239724 prot_P56790 [chloroplast] + 0.00163125 prot_P60129 [chloroplast] + 0.00139477 prot_P61839 [chloroplast] + 0.00161446 prot_P62095 [chloroplast] + 0.00152104 prot_P62100 [chloroplast] + 0.00138054 prot_P62109 [chloroplast] + 0.00172321 prot_P62113 [chloroplast] -> O2, oxygen [chloroplast] + 4 H+, proton [thylakoidLumen] + 2 Plastoquinol-9 [chloroplast]
   Genes: ATTaz_0_CG10190 and ATTaz_0_CG10310 and ATTaz_0_CG10360 and ATTaz_0_CG10990 and ATTaz_0_CG11000 and ATTaz_0_1G42060 and ATTaz_0_1G59500 and ATTaz_0_1G70150 and ATTaz_0_2G13910 and ATTaz_0_2G29660 and ATTaz_0_2G29860 and ATTaz_0_3G30370 and ATTaz_0_4G28460 and ATTaz_0_5G64940 and AtCg00070 and AtCg00080 and AtCg00220 and AtCg00300 and AtCg00550 and AtCg00560 and AtCg00570 and AtCg00580 and AtCg00690 and AtCg00700

889. photosystem II, EC 1.10.3.9
   2 H2O, water [chloroplast] + 4 H+, proton [chloroplast] + 4 Photon [chloroplast] + 2 Plastoquinone-9 [chloroplast] + 0.00851752 prot_G00277 [chloroplast] + 0.00847227 prot_G00279 [chloroplast] + 0.0043989 prot_G00287 [chloroplast] + 0.00585607 prot_G00307 [chloroplast] + 0.00411388 prot_G00566 [chloroplast] + 0.00354605 prot_G00567 [chloroplast] + 0.00334461 prot_G00915 [chloroplast] + 0.00721216 prot_G01119 [chloroplast] + 0.0106272 prot_G01304 [chloroplast] + 0.0170967 prot_G01589 [chloroplast] + 0.011025 prot_G01648 [chloroplast] + 0.00340117 prot_G01676 [chloroplast] + 0.00884852 prot_G01678 [chloroplast] + 0.0266649 prot_G01705 [chloroplast] + 0.00342562 prot_P56779 [chloroplast] + 0.00150243 prot_P56781 [chloroplast] + 0.0025454 prot_P56782 [chloroplast] + 0.00239724 prot_P56790 [chloroplast] + 0.00163125 prot_P60129 [chloroplast] + 0.00139477 prot_P61839 [chloroplast] + 0.00161446 prot_P62095 [chloroplast] + 0.00152104 prot_P62100 [chloroplast] + 0.00138054 prot_P62109 [chloroplast] + 0.00172321 prot_P62113 [chloroplast] -> O2, oxygen [chloroplast] + 4 H+, proton [thylakoidLumen] + 2 Plastoquinol-9 [chloroplast]
   Genes: ATTaz_0_CG10190 and ATTaz_0_CG10250 and ATTaz_0_CG10360 and ATTaz_0_CG10700 and ATTaz_0_CG10860 and ATTaz_0_1G15460 and ATTaz_0_1G42060 and ATTaz_0_1G59500 and ATTaz_0_1G70150 and ATTaz_0_2G13910 and ATTaz_0_2G29660 and ATTaz_0_3G30370 and ATTaz_0_4G28460 and ATTaz_0_5G64940 and AtCg00070 and AtCg00080 and AtCg00220 and AtCg00300 and AtCg00550 and AtCg00560 and AtCg00570 and AtCg00580 and AtCg00690 and AtCg00700

890. photosystem II, EC 1.10.3.9
   2 H2O, water [chloroplast] + 4 H+, proton [chloroplast] + 4 Photon [chloroplast] + 2 Plastoquinone-9 [chloroplast] + 0.00851752 prot_G00277 [chloroplast] + 0.00847227 prot_G00279 [chloroplast] + 0.0043989 prot_G00287 [chloroplast] + 0.00585607 prot_G00307 [chloroplast] + 0.00411388 prot_G00566 [chloroplast] + 0.00354605 prot_G00567 [chloroplast] + 0.00334461 prot_G00915 [chloroplast] + 0.00721216 prot_G01119 [chloroplast] + 0.0106272 prot_G01304 [chloroplast] + 0.00340117 prot_G01624 [chloroplast] + 0.011025 prot_G01648 [chloroplast] + 0.00884852 prot_G01678 [chloroplast] + 0.0266649 prot_G01705 [chloroplast] + 0.0170967 prot_G01706 [chloroplast] + 0.00342562 prot_P56779 [chloroplast] + 0.00150243 prot_P56781 [chloroplast] + 0.0025454 prot_P56782 [chloroplast] + 0.00239724 prot_P56790 [chloroplast] + 0.00163125 prot_P60129 [chloroplast] + 0.00139477 prot_P61839 [chloroplast] + 0.00161446 prot_P62095 [chloroplast] + 0.00152104 prot_P62100 [chloroplast] + 0.00138054 prot_P62109 [chloroplast] + 0.00172321 prot_P62113 [chloroplast] -> O2, oxygen [chloroplast] + 4 H+, proton [thylakoidLumen] + 2 Plastoquinol-9 [chloroplast]
   Genes: ATTaz_0_CG10190 and ATTaz_0_CG10250 and ATTaz_0_CG10360 and ATTaz_0_CG10570 and ATTaz_0_CG10990 and ATTaz_0_1G15460 and ATTaz_0_1G42060 and ATTaz_0_1G59500 and ATTaz_0_1G70150 and ATTaz_0_2G13910 and ATTaz_0_2G29660 and ATTaz_0_3G30370 and ATTaz_0_4G28460 and ATTaz_0_5G64940 and AtCg00070 and AtCg00080 and AtCg00220 and AtCg00300 and AtCg00550 and AtCg00560 and AtCg00570 and AtCg00580 and AtCg00690 and AtCg00700

891. photosystem II, EC 1.10.3.9
   2 H2O, water [chloroplast] + 4 H+, proton [chloroplast] + 4 Photon [chloroplast] + 2 Plastoquinone-9 [chloroplast] + 0.00851752 prot_G00277 [chloroplast] + 0.00847227 prot_G00279 [chloroplast] + 0.0043989 prot_G00287 [chloroplast] + 0.00585607 prot_G00307 [chloroplast] + 0.00411388 prot_G00566 [chloroplast] + 0.00354605 prot_G00567 [chloroplast] + 0.00334461 prot_G00915 [chloroplast] + 0.00721216 prot_G01119 [chloroplast] + 0.0106272 prot_G01304 [chloroplast] + 0.0170967 prot_G01597 [chloroplast] + 0.011025 prot_G01648 [chloroplast] + 0.00884852 prot_G01678 [chloroplast] + 0.00340117 prot_G01683 [chloroplast] + 0.0266649 prot_G01705 [chloroplast] + 0.00342562 prot_P56779 [chloroplast] + 0.00150243 prot_P56781 [chloroplast] + 0.0025454 prot_P56782 [chloroplast] + 0.00239724 prot_P56790 [chloroplast] + 0.00163125 prot_P60129 [chloroplast] + 0.00139477 prot_P61839 [chloroplast] + 0.00161446 prot_P62095 [chloroplast] + 0.00152104 prot_P62100 [chloroplast] + 0.00138054 prot_P62109 [chloroplast] + 0.00172321 prot_P62113 [chloroplast] -> O2, oxygen [chloroplast] + 4 H+, proton [thylakoidLumen] + 2 Plastoquinol-9 [chloroplast]
   Genes: ATTaz_0_CG10190 and ATTaz_0_CG10250 and ATTaz_0_CG10360 and ATTaz_0_CG10560 and ATTaz_0_CG11000 and ATTaz_0_1G15460 and ATTaz_0_1G42060 and ATTaz_0_1G59500 and ATTaz_0_1G70150 and ATTaz_0_2G13910 and ATTaz_0_2G29660 and ATTaz_0_3G30370 and ATTaz_0_4G28460 and ATTaz_0_5G64940 and AtCg00070 and AtCg00080 and AtCg00220 and AtCg00300 and AtCg00550 and AtCg00560 and AtCg00570 and AtCg00580 and AtCg00690 and AtCg00700

892. photosystem II, EC 1.10.3.9
   2 H2O, water [chloroplast] + 4 H+, proton [chloroplast] + 4 Photon [chloroplast] + 2 Plastoquinone-9 [chloroplast] + 0.00851752 prot_G00277 [chloroplast] + 0.00847227 prot_G00279 [chloroplast] + 0.0043989 prot_G00287 [chloroplast] + 0.00585607 prot_G00307 [chloroplast] + 0.00411388 prot_G00566 [chloroplast] + 0.00354605 prot_G00567 [chloroplast] + 0.00334461 prot_G00915 [chloroplast] + 0.00721216 prot_G01119 [chloroplast] + 0.0106272 prot_G01304 [chloroplast] + 0.00340117 prot_G01583 [chloroplast] + 0.0170967 prot_G01597 [chloroplast] + 0.00884852 prot_G01678 [chloroplast] + 0.0118793 prot_G01703 [chloroplast] + 0.0266649 prot_G01705 [chloroplast] + 0.00342562 prot_P56779 [chloroplast] + 0.00150243 prot_P56781 [chloroplast] + 0.0025454 prot_P56782 [chloroplast] + 0.00239724 prot_P56790 [chloroplast] + 0.00163125 prot_P60129 [chloroplast] + 0.00139477 prot_P61839 [chloroplast] + 0.00161446 prot_P62095 [chloroplast] + 0.00152104 prot_P62100 [chloroplast] + 0.00138054 prot_P62109 [chloroplast] + 0.00172321 prot_P62113 [chloroplast] -> O2, oxygen [chloroplast] + 4 H+, proton [thylakoidLumen] + 2 Plastoquinol-9 [chloroplast]
   Genes: ATTaz_0_CG10110 and ATTaz_0_CG10250 and ATTaz_0_CG10360 and ATTaz_0_CG10560 and ATTaz_0_CG11080 and ATTaz_0_1G15460 and ATTaz_0_1G42060 and ATTaz_0_1G59500 and ATTaz_0_1G70150 and ATTaz_0_2G13910 and ATTaz_0_2G29660 and ATTaz_0_3G30370 and ATTaz_0_4G28460 and ATTaz_0_5G64940 and AtCg00070 and AtCg00080 and AtCg00220 and AtCg00300 and AtCg00550 and AtCg00560 and AtCg00570 and AtCg00580 and AtCg00690 and AtCg00700

893. photosystem II, EC 1.10.3.9
   2 H2O, water [chloroplast] + 4 H+, proton [chloroplast] + 4 Photon [chloroplast] + 2 Plastoquinone-9 [chloroplast] + 0.00851752 prot_G00277 [chloroplast] + 0.00847227 prot_G00279 [chloroplast] + 0.0043989 prot_G00287 [chloroplast] + 0.00585607 prot_G00307 [chloroplast] + 0.00411388 prot_G00566 [chloroplast] + 0.00354605 prot_G00567 [chloroplast] + 0.00334461 prot_G00915 [chloroplast] + 0.00721216 prot_G01119 [chloroplast] + 0.0106272 prot_G01304 [chloroplast] + 0.00340117 prot_G01583 [chloroplast] + 0.0170967 prot_G01597 [chloroplast] + 0.0118793 prot_G01641 [chloroplast] + 0.0266649 prot_G01705 [chloroplast] + 0.0114665 prot_G01724 [chloroplast] + 0.00342562 prot_P56779 [chloroplast] + 0.00150243 prot_P56781 [chloroplast] + 0.0025454 prot_P56782 [chloroplast] + 0.00239724 prot_P56790 [chloroplast] + 0.00163125 prot_P60129 [chloroplast] + 0.00139477 prot_P61839 [chloroplast] + 0.00161446 prot_P62095 [chloroplast] + 0.00152104 prot_P62100 [chloroplast] + 0.00138054 prot_P62109 [chloroplast] + 0.00172321 prot_P62113 [chloroplast] -> O2, oxygen [chloroplast] + 4 H+, proton [thylakoidLumen] + 2 Plastoquinol-9 [chloroplast]
   Genes: ATTaz_0_CG10050 and ATTaz_0_CG10310 and ATTaz_0_CG10360 and ATTaz_0_CG10560 and ATTaz_0_CG11080 and ATTaz_0_1G15460 and ATTaz_0_1G42060 and ATTaz_0_1G59500 and ATTaz_0_1G70150 and ATTaz_0_2G13910 and ATTaz_0_2G29660 and ATTaz_0_3G30370 and ATTaz_0_4G28460 and ATTaz_0_5G64940 and AtCg00070 and AtCg00080 and AtCg00220 and AtCg00300 and AtCg00550 and AtCg00560 and AtCg00570 and AtCg00580 and AtCg00690 and AtCg00700

894. photosystem II, EC 1.10.3.9
   2 H2O, water [chloroplast] + 4 H+, proton [chloroplast] + 4 Photon [chloroplast] + 2 Plastoquinone-9 [chloroplast] + 0.00851752 prot_G00277 [chloroplast] + 0.00847227 prot_G00279 [chloroplast] + 0.0043989 prot_G00287 [chloroplast] + 0.00585607 prot_G00307 [chloroplast] + 0.00411388 prot_G00566 [chloroplast] + 0.00354605 prot_G00567 [chloroplast] + 0.00334461 prot_G00915 [chloroplast] + 0.00721216 prot_G01119 [chloroplast] + 0.0106272 prot_G01304 [chloroplast] + 0.00340117 prot_G01626 [chloroplast] + 0.0118793 prot_G01641 [chloroplast] + 0.00884852 prot_G01678 [chloroplast] + 0.0266649 prot_G01705 [chloroplast] + 0.0170967 prot_G01706 [chloroplast] + 0.00342562 prot_P56779 [chloroplast] + 0.00150243 prot_P56781 [chloroplast] + 0.0025454 prot_P56782 [chloroplast] + 0.00239724 prot_P56790 [chloroplast] + 0.00163125 prot_P60129 [chloroplast] + 0.00139477 prot_P61839 [chloroplast] + 0.00161446 prot_P62095 [chloroplast] + 0.00152104 prot_P62100 [chloroplast] + 0.00138054 prot_P62109 [chloroplast] + 0.00172321 prot_P62113 [chloroplast] -> O2, oxygen [chloroplast] + 4 H+, proton [thylakoidLumen] + 2 Plastoquinol-9 [chloroplast]
   Genes: ATTaz_0_CG10050 and ATTaz_0_CG10250 and ATTaz_0_CG10360 and ATTaz_0_CG10710 and ATTaz_0_CG10990 and ATTaz_0_1G15460 and ATTaz_0_1G42060 and ATTaz_0_1G59500 and ATTaz_0_1G70150 and ATTaz_0_2G13910 and ATTaz_0_2G29660 and ATTaz_0_3G30370 and ATTaz_0_4G28460 and ATTaz_0_5G64940 and AtCg00070 and AtCg00080 and AtCg00220 and AtCg00300 and AtCg00550 and AtCg00560 and AtCg00570 and AtCg00580 and AtCg00690 and AtCg00700

895. photosystem II, EC 1.10.3.9
   2 H2O, water [chloroplast] + 4 H+, proton [chloroplast] + 4 Photon [chloroplast] + 2 Plastoquinone-9 [chloroplast] + 0.00851752 prot_G00277 [chloroplast] + 0.00847227 prot_G00279 [chloroplast] + 0.0043989 prot_G00287 [chloroplast] + 0.00585607 prot_G00307 [chloroplast] + 0.00411388 prot_G00566 [chloroplast] + 0.00354605 prot_G00567 [chloroplast] + 0.00334461 prot_G00915 [chloroplast] + 0.00721216 prot_G01119 [chloroplast] + 0.0106272 prot_G01304 [chloroplast] + 0.0170967 prot_G01589 [chloroplast] + 0.0118793 prot_G01641 [chloroplast] + 0.00884852 prot_G01678 [chloroplast] + 0.00340117 prot_G01683 [chloroplast] + 0.0266649 prot_G01705 [chloroplast] + 0.00342562 prot_P56779 [chloroplast] + 0.00150243 prot_P56781 [chloroplast] + 0.0025454 prot_P56782 [chloroplast] + 0.00239724 prot_P56790 [chloroplast] + 0.00163125 prot_P60129 [chloroplast] + 0.00139477 prot_P61839 [chloroplast] + 0.00161446 prot_P62095 [chloroplast] + 0.00152104 prot_P62100 [chloroplast] + 0.00138054 prot_P62109 [chloroplast] + 0.00172321 prot_P62113 [chloroplast] -> O2, oxygen [chloroplast] + 4 H+, proton [thylakoidLumen] + 2 Plastoquinol-9 [chloroplast]
   Genes: ATTaz_0_CG10050 and ATTaz_0_CG10250 and ATTaz_0_CG10360 and ATTaz_0_CG10700 and ATTaz_0_CG11000 and ATTaz_0_1G15460 and ATTaz_0_1G42060 and ATTaz_0_1G59500 and ATTaz_0_1G70150 and ATTaz_0_2G13910 and ATTaz_0_2G29660 and ATTaz_0_3G30370 and ATTaz_0_4G28460 and ATTaz_0_5G64940 and AtCg00070 and AtCg00080 and AtCg00220 and AtCg00300 and AtCg00550 and AtCg00560 and AtCg00570 and AtCg00580 and AtCg00690 and AtCg00700

896. photosystem II, EC 1.10.3.9
   2 H2O, water [chloroplast] + 4 H+, proton [chloroplast] + 4 Photon [chloroplast] + 2 Plastoquinone-9 [chloroplast] + 0.00851752 prot_G00277 [chloroplast] + 0.00847227 prot_G00279 [chloroplast] + 0.0043989 prot_G00287 [chloroplast] + 0.00585607 prot_G00307 [chloroplast] + 0.00411388 prot_G00566 [chloroplast] + 0.00354605 prot_G00567 [chloroplast] + 0.00334461 prot_G00915 [chloroplast] + 0.00721216 prot_G01119 [chloroplast] + 0.0106272 prot_G01304 [chloroplast] + 0.0170967 prot_G01604 [chloroplast] + 0.00340117 prot_G01626 [chloroplast] + 0.0118793 prot_G01703 [chloroplast] + 0.0266649 prot_G01705 [chloroplast] + 0.0114665 prot_G01724 [chloroplast] + 0.00342562 prot_P56779 [chloroplast] + 0.00150243 prot_P56781 [chloroplast] + 0.0025454 prot_P56782 [chloroplast] + 0.00239724 prot_P56790 [chloroplast] + 0.00163125 prot_P60129 [chloroplast] + 0.00139477 prot_P61839 [chloroplast] + 0.00161446 prot_P62095 [chloroplast] + 0.00152104 prot_P62100 [chloroplast] + 0.00138054 prot_P62109 [chloroplast] + 0.00172321 prot_P62113 [chloroplast] -> O2, oxygen [chloroplast] + 4 H+, proton [thylakoidLumen] + 2 Plastoquinol-9 [chloroplast]
   Genes: ATTaz_0_CG10110 and ATTaz_0_CG10310 and ATTaz_0_CG10360 and ATTaz_0_CG10710 and ATTaz_0_CG10850 and ATTaz_0_1G15460 and ATTaz_0_1G42060 and ATTaz_0_1G59500 and ATTaz_0_1G70150 and ATTaz_0_2G13910 and ATTaz_0_2G29660 and ATTaz_0_3G30370 and ATTaz_0_4G28460 and ATTaz_0_5G64940 and AtCg00070 and AtCg00080 and AtCg00220 and AtCg00300 and AtCg00550 and AtCg00560 and AtCg00570 and AtCg00580 and AtCg00690 and AtCg00700

897. photosystem II, EC 1.10.3.9
   2 H2O, water [chloroplast] + 4 H+, proton [chloroplast] + 4 Photon [chloroplast] + 2 Plastoquinone-9 [chloroplast] + 0.00851752 prot_G00277 [chloroplast] + 0.00847227 prot_G00279 [chloroplast] + 0.0043989 prot_G00287 [chloroplast] + 0.00585607 prot_G00307 [chloroplast] + 0.00411388 prot_G00566 [chloroplast] + 0.00354605 prot_G00567 [chloroplast] + 0.00334461 prot_G00915 [chloroplast] + 0.00721216 prot_G01119 [chloroplast] + 0.0106272 prot_G01304 [chloroplast] + 0.0170967 prot_G01589 [chloroplast] + 0.00340117 prot_G01676 [chloroplast] + 0.0118793 prot_G01703 [chloroplast] + 0.0266649 prot_G01705 [chloroplast] + 0.0114665 prot_G01724 [chloroplast] + 0.00342562 prot_P56779 [chloroplast] + 0.00150243 prot_P56781 [chloroplast] + 0.0025454 prot_P56782 [chloroplast] + 0.00239724 prot_P56790 [chloroplast] + 0.00163125 prot_P60129 [chloroplast] + 0.00139477 prot_P61839 [chloroplast] + 0.00161446 prot_P62095 [chloroplast] + 0.00152104 prot_P62100 [chloroplast] + 0.00138054 prot_P62109 [chloroplast] + 0.00172321 prot_P62113 [chloroplast] -> O2, oxygen [chloroplast] + 4 H+, proton [thylakoidLumen] + 2 Plastoquinol-9 [chloroplast]
   Genes: ATTaz_0_CG10110 and ATTaz_0_CG10310 and ATTaz_0_CG10360 and ATTaz_0_CG10700 and ATTaz_0_CG10860 and ATTaz_0_1G15460 and ATTaz_0_1G42060 and ATTaz_0_1G59500 and ATTaz_0_1G70150 and ATTaz_0_2G13910 and ATTaz_0_2G29660 and ATTaz_0_3G30370 and ATTaz_0_4G28460 and ATTaz_0_5G64940 and AtCg00070 and AtCg00080 and AtCg00220 and AtCg00300 and AtCg00550 and AtCg00560 and AtCg00570 and AtCg00580 and AtCg00690 and AtCg00700

898. photosystem II, EC 1.10.3.9
   2 H2O, water [chloroplast] + 4 H+, proton [chloroplast] + 4 Photon [chloroplast] + 2 Plastoquinone-9 [chloroplast] + 0.00851752 prot_G00277 [chloroplast] + 0.00847227 prot_G00279 [chloroplast] + 0.0043989 prot_G00287 [chloroplast] + 0.00585607 prot_G00307 [chloroplast] + 0.00411388 prot_G00566 [chloroplast] + 0.00354605 prot_G00567 [chloroplast] + 0.00334461 prot_G00915 [chloroplast] + 0.00721216 prot_G01119 [chloroplast] + 0.0106272 prot_G01304 [chloroplast] + 0.00340117 prot_G01624 [chloroplast] + 0.0118793 prot_G01703 [chloroplast] + 0.0266649 prot_G01705 [chloroplast] + 0.0170967 prot_G01706 [chloroplast] + 0.0114665 prot_G01724 [chloroplast] + 0.00342562 prot_P56779 [chloroplast] + 0.00150243 prot_P56781 [chloroplast] + 0.0025454 prot_P56782 [chloroplast] + 0.00239724 prot_P56790 [chloroplast] + 0.00163125 prot_P60129 [chloroplast] + 0.00139477 prot_P61839 [chloroplast] + 0.00161446 prot_P62095 [chloroplast] + 0.00152104 prot_P62100 [chloroplast] + 0.00138054 prot_P62109 [chloroplast] + 0.00172321 prot_P62113 [chloroplast] -> O2, oxygen [chloroplast] + 4 H+, proton [thylakoidLumen] + 2 Plastoquinol-9 [chloroplast]
   Genes: ATTaz_0_CG10110 and ATTaz_0_CG10310 and ATTaz_0_CG10360 and ATTaz_0_CG10570 and ATTaz_0_CG10990 and ATTaz_0_1G15460 and ATTaz_0_1G42060 and ATTaz_0_1G59500 and ATTaz_0_1G70150 and ATTaz_0_2G13910 and ATTaz_0_2G29660 and ATTaz_0_3G30370 and ATTaz_0_4G28460 and ATTaz_0_5G64940 and AtCg00070 and AtCg00080 and AtCg00220 and AtCg00300 and AtCg00550 and AtCg00560 and AtCg00570 and AtCg00580 and AtCg00690 and AtCg00700

899. photosystem II, EC 1.10.3.9
   2 H2O, water [chloroplast] + 4 H+, proton [chloroplast] + 4 Photon [chloroplast] + 2 Plastoquinone-9 [chloroplast] + 0.00847227 prot_G00279 [chloroplast] + 0.0043989 prot_G00287 [chloroplast] + 0.00585607 prot_G00307 [chloroplast] + 0.00411388 prot_G00566 [chloroplast] + 0.00354605 prot_G00567 [chloroplast] + 0.00863284 prot_G00585 [chloroplast] + 0.00334461 prot_G00915 [chloroplast] + 0.00721216 prot_G01119 [chloroplast] + 0.0106272 prot_G01304 [chloroplast] + 0.00340117 prot_G01583 [chloroplast] + 0.0118793 prot_G01703 [chloroplast] + 0.0266649 prot_G01705 [chloroplast] + 0.0170967 prot_G01706 [chloroplast] + 0.0114665 prot_G01724 [chloroplast] + 0.00342562 prot_P56779 [chloroplast] + 0.00150243 prot_P56781 [chloroplast] + 0.0025454 prot_P56782 [chloroplast] + 0.00239724 prot_P56790 [chloroplast] + 0.00163125 prot_P60129 [chloroplast] + 0.00139477 prot_P61839 [chloroplast] + 0.00161446 prot_P62095 [chloroplast] + 0.00152104 prot_P62100 [chloroplast] + 0.00138054 prot_P62109 [chloroplast] + 0.00172321 prot_P62113 [chloroplast] -> O2, oxygen [chloroplast] + 4 H+, proton [thylakoidLumen] + 2 Plastoquinol-9 [chloroplast]
   Genes: ATTaz_0_CG10110 and ATTaz_0_CG10310 and ATTaz_0_CG10360 and ATTaz_0_CG10990 and ATTaz_0_CG11080 and ATTaz_0_1G42060 and ATTaz_0_1G59500 and ATTaz_0_1G70150 and ATTaz_0_2G13910 and ATTaz_0_2G29660 and ATTaz_0_2G29860 and ATTaz_0_3G30370 and ATTaz_0_4G28460 and ATTaz_0_5G64940 and AtCg00070 and AtCg00080 and AtCg00220 and AtCg00300 and AtCg00550 and AtCg00560 and AtCg00570 and AtCg00580 and AtCg00690 and AtCg00700

900. photosystem II, EC 1.10.3.9
   2 H2O, water [chloroplast] + 4 H+, proton [chloroplast] + 4 Photon [chloroplast] + 2 Plastoquinone-9 [chloroplast] + 0.00851752 prot_G00277 [chloroplast] + 0.00847227 prot_G00279 [chloroplast] + 0.0043989 prot_G00287 [chloroplast] + 0.00585607 prot_G00307 [chloroplast] + 0.00411388 prot_G00566 [chloroplast] + 0.00354605 prot_G00567 [chloroplast] + 0.00334461 prot_G00915 [chloroplast] + 0.00721216 prot_G01119 [chloroplast] + 0.0106272 prot_G01304 [chloroplast] + 0.0170967 prot_G01597 [chloroplast] + 0.00340117 prot_G01683 [chloroplast] + 0.0118793 prot_G01703 [chloroplast] + 0.0266649 prot_G01705 [chloroplast] + 0.0114665 prot_G01724 [chloroplast] + 0.00342562 prot_P56779 [chloroplast] + 0.00150243 prot_P56781 [chloroplast] + 0.0025454 prot_P56782 [chloroplast] + 0.00239724 prot_P56790 [chloroplast] + 0.00163125 prot_P60129 [chloroplast] + 0.00139477 prot_P61839 [chloroplast] + 0.00161446 prot_P62095 [chloroplast] + 0.00152104 prot_P62100 [chloroplast] + 0.00138054 prot_P62109 [chloroplast] + 0.00172321 prot_P62113 [chloroplast] -> O2, oxygen [chloroplast] + 4 H+, proton [thylakoidLumen] + 2 Plastoquinol-9 [chloroplast]
   Genes: ATTaz_0_CG10110 and ATTaz_0_CG10310 and ATTaz_0_CG10360 and ATTaz_0_CG10560 and ATTaz_0_CG11000 and ATTaz_0_1G15460 and ATTaz_0_1G42060 and ATTaz_0_1G59500 and ATTaz_0_1G70150 and ATTaz_0_2G13910 and ATTaz_0_2G29660 and ATTaz_0_3G30370 and ATTaz_0_4G28460 and ATTaz_0_5G64940 and AtCg00070 and AtCg00080 and AtCg00220 and AtCg00300 and AtCg00550 and AtCg00560 and AtCg00570 and AtCg00580 and AtCg00690 and AtCg00700

901. photosystem II, EC 1.10.3.9
   2 H2O, water [chloroplast] + 4 H+, proton [chloroplast] + 4 Photon [chloroplast] + 2 Plastoquinone-9 [chloroplast] + 0.00851752 prot_G00277 [chloroplast] + 0.00847227 prot_G00279 [chloroplast] + 0.0043989 prot_G00287 [chloroplast] + 0.00585607 prot_G00307 [chloroplast] + 0.00411388 prot_G00566 [chloroplast] + 0.00354605 prot_G00567 [chloroplast] + 0.00334461 prot_G00915 [chloroplast] + 0.00721216 prot_G01119 [chloroplast] + 0.0106272 prot_G01304 [chloroplast] + 0.00340117 prot_G01583 [chloroplast] + 0.0170967 prot_G01597 [chloroplast] + 0.0118793 prot_G01641 [chloroplast] + 0.00884852 prot_G01678 [chloroplast] + 0.0266649 prot_G01705 [chloroplast] + 0.00342562 prot_P56779 [chloroplast] + 0.00150243 prot_P56781 [chloroplast] + 0.0025454 prot_P56782 [chloroplast] + 0.00239724 prot_P56790 [chloroplast] + 0.00163125 prot_P60129 [chloroplast] + 0.00139477 prot_P61839 [chloroplast] + 0.00161446 prot_P62095 [chloroplast] + 0.00152104 prot_P62100 [chloroplast] + 0.00138054 prot_P62109 [chloroplast] + 0.00172321 prot_P62113 [chloroplast] -> O2, oxygen [chloroplast] + 4 H+, proton [thylakoidLumen] + 2 Plastoquinol-9 [chloroplast]
   Genes: ATTaz_0_CG10050 and ATTaz_0_CG10250 and ATTaz_0_CG10360 and ATTaz_0_CG10560 and ATTaz_0_CG11080 and ATTaz_0_1G15460 and ATTaz_0_1G42060 and ATTaz_0_1G59500 and ATTaz_0_1G70150 and ATTaz_0_2G13910 and ATTaz_0_2G29660 and ATTaz_0_3G30370 and ATTaz_0_4G28460 and ATTaz_0_5G64940 and AtCg00070 and AtCg00080 and AtCg00220 and AtCg00300 and AtCg00550 and AtCg00560 and AtCg00570 and AtCg00580 and AtCg00690 and AtCg00700

902. photosystem II, EC 1.10.3.9
   2 H2O, water [chloroplast] + 4 H+, proton [chloroplast] + 4 Photon [chloroplast] + 2 Plastoquinone-9 [chloroplast] + 0.00851752 prot_G00277 [chloroplast] + 0.00847227 prot_G00279 [chloroplast] + 0.0043989 prot_G00287 [chloroplast] + 0.00585607 prot_G00307 [chloroplast] + 0.00411388 prot_G00566 [chloroplast] + 0.00354605 prot_G00567 [chloroplast] + 0.00334461 prot_G00915 [chloroplast] + 0.00721216 prot_G01119 [chloroplast] + 0.0106272 prot_G01304 [chloroplast] + 0.0170967 prot_G01604 [chloroplast] + 0.00340117 prot_G01624 [chloroplast] + 0.011025 prot_G01648 [chloroplast] + 0.0266649 prot_G01705 [chloroplast] + 0.0114665 prot_G01724 [chloroplast] + 0.00342562 prot_P56779 [chloroplast] + 0.00150243 prot_P56781 [chloroplast] + 0.0025454 prot_P56782 [chloroplast] + 0.00239724 prot_P56790 [chloroplast] + 0.00163125 prot_P60129 [chloroplast] + 0.00139477 prot_P61839 [chloroplast] + 0.00161446 prot_P62095 [chloroplast] + 0.00152104 prot_P62100 [chloroplast] + 0.00138054 prot_P62109 [chloroplast] + 0.00172321 prot_P62113 [chloroplast] -> O2, oxygen [chloroplast] + 4 H+, proton [thylakoidLumen] + 2 Plastoquinol-9 [chloroplast]
   Genes: ATTaz_0_CG10190 and ATTaz_0_CG10310 and ATTaz_0_CG10360 and ATTaz_0_CG10570 and ATTaz_0_CG10850 and ATTaz_0_1G15460 and ATTaz_0_1G42060 and ATTaz_0_1G59500 and ATTaz_0_1G70150 and ATTaz_0_2G13910 and ATTaz_0_2G29660 and ATTaz_0_3G30370 and ATTaz_0_4G28460 and ATTaz_0_5G64940 and AtCg00070 and AtCg00080 and AtCg00220 and AtCg00300 and AtCg00550 and AtCg00560 and AtCg00570 and AtCg00580 and AtCg00690 and AtCg00700